Cardiolipin Biosynthesis CL(a-13:0/i-16:0/18:2(9Z,11Z)/i-17:0) (SMP0046556, PW047462)

Organism: Homo sapiens
Category: Disease

Summary:
Cardiolipin (CL) is an important component of the inner mitochondrial membrane where it constitutes about 20% of the total lipid composition. It is essential for the optimal function of numerous enzymes that are involved in mitochondrial energy metabolism. (Wikipedia) Cardiolipin biosynthesis occurs mainly in the mitochondria, but there also exists an alternative synthesis route for CDP-diacylglycerol that takes place in the endoplasmic reticulum. This second route may supplement this pathway. All membrane-localized enzymes are coloured dark green in the image. First, dihydroxyacetone phosphate (or glycerone phosphate) from glycolysis is used by the cytosolic enzyme glycerol-3-phosphate dehydrogenase [NAD(+)] to synthesize sn-glycerol 3-phosphate. Second, the mitochondrial outer membrane enzyme glycerol-3-phosphate acyltransferase esterifies an acyl-group to the sn-1 position of sn-glycerol 3-phosphate to form 1-acyl-sn-glycerol 3-phosphate (lysophosphatidic acid or LPA). Third, the enzyme 1-acyl-sn-glycerol-3-phosphate acyltransferase converts LPA into phosphatidic acid (PA or 1,2-diacyl-sn-glycerol 3-phosphate) by esterifying an acyl-group to the sn-2 position of the glycerol backbone. PA is then transferred to the inner mitochondrial membrane to continue cardiolipin synthesis. Fourth, magnesium-dependent phosphatidate cytidylyltransferase catalyzes the conversion of PA into CDP-diacylglycerol. Fifth, CDP-diacylglycerol--glycerol-3-phosphate 3-phosphatidyltransferase synthesizes phosphatidylglycerophosphate (PGP). Sixth, phosphatidylglycerophosphatase and protein-tyrosine phosphatase dephosphorylates PGP to form phosphatidylglycerol (PG). Last, cardiolipin synthase catalyzes the synthesis of cardiolipin by transferring a phosphatidyl group from a second CDP-diacylglycerol to PG. It requires a divalent metal cation cofactor. Newly synthesized cardiolipins undergo remodeling, a process carried out by the enzyme tafazzin. A mutated tafazzin gene disrupts this post-synthetic remodeling and causes Barth syndrome (BTHS), an X-linked human disease (PMID: 16973164). BTHS patients seem to lack acyl specificity and consequently, many potential cardiolipin species can exist (PMID: 16226238).

Reactions and transport:
1. NADH + Dihydroxyacetone phosphate + Hydrogen Ion => NAD + Glycerol 3-phosphate; catalysed by Glycerol-3-phosphate dehydrogenase [NAD(+)], cytoplasmic (GPD1)
2. Anteisotridecanoyl-CoA + Glycerol 3-phosphate => Coenzyme A + LPA(a-13:0/0:0); catalysed by Glycerol-3-phosphate acyltransferase 1, mitochondrial (GPAM)
3. Isohexadecanoyl-CoA + LPA(a-13:0/0:0) => Coenzyme A + PA(a-13:0/i-16:0); catalysed by 1-acyl-sn-glycerol-3-phosphate acyltransferase epsilon (AGPAT5)
4. Cytidine triphosphate + PA(a-13:0/i-16:0) => CDP-DG(a-13:0/i-16:0) + Pyrophosphate; catalysed by Phosphatidate cytidylyltransferase 2 (CDS2); EC 2.7.7.41
5. CDP-DG(a-13:0/i-16:0) + Glycerol 3-phosphate => Cytidine monophosphate + PGP(a-13:0/i-16:0); catalysed by CDP-diacylglycerol--glycerol-3-phosphate 3-phosphatidyltransferase, mitochondrial (PGS1); EC 2.7.8.5
6. Water + PGP(a-13:0/i-16:0) => Phosphate + PG(a-13:0/i-16:0); catalysed by Phosphatidylglycerophosphatase and protein-tyrosine phosphatase 1 (PTPMT1)
7. CDP-DG(18:2(9Z,11Z)/i-17:0) + PG(a-13:0/i-16:0) => Cytidine monophosphate + CL(a-13:0/i-16:0/18:2(9Z,11Z)/i-17:0); catalysed by Cardiolipin synthase (CRLS1)

Linked pathways:
Glycolysis via Dihydroxyacetone phosphate

Proteins:
Phosphatidate cytidylyltransferase 2 (CDS2, O95674); Cardiolipin synthase (CRLS1, Q9UJA2); CDP-diacylglycerol--glycerol-3-phosphate 3-phosphatidyltransferase, mitochondrial (PGS1, Q32NB8); Glycerol-3-phosphate acyltransferase 1, mitochondrial (GPAM, Q9HCL2); Glycerol-3-phosphate dehydrogenase [NAD(+)], cytoplasmic (GPD1, P21695); Phosphatidylglycerophosphatase and protein-tyrosine phosphatase 1 (PTPMT1, Q8WUK0); 1-acyl-sn-glycerol-3-phosphate acyltransferase epsilon (AGPAT5, Q9NUQ2)

Metabolites:
Anteisotridecanoyl-CoA; CDP-DG(18:2(9Z,11Z)/i-17:0); CDP-DG(a-13:0/i-16:0); CL(a-13:0/i-16:0/18:2(9Z,11Z)/i-17:0); Coenzyme A; Cytidine monophosphate; Cytidine triphosphate; Dihydroxyacetone phosphate; Glycerol 3-phosphate; Hydrogen Ion; Isohexadecanoyl-CoA; LPA(a-13:0/0:0); NAD; NADH; PA(a-13:0/i-16:0); PG(a-13:0/i-16:0); PGP(a-13:0/i-16:0); Phosphate; Pyrophosphate; Water

References:
PMID 16678169, PMID 21173190, PMID 22409430, PMID 18238778, PMID 16460752, PMID 24549054, PMID 7772607, PMID 14702039, PMID 17974005